Purine and Pyrimidine Biosynthesis in an organism or community that the file does not name
Subsystem of Lplantarum.tcds.top4.gramPosN.cim8.manual (NoraBeier/cAAMsGEMs_of_SIHUMIx), a genome-scale metabolic model of an organism or community that the file does not name. It holds 21 reactions and 23 genes.
The model file names no subsystems; reactions are grouped by the subsystem or pathway that their identifiers have in BiGG, VMH, KEGG or MetaCyc, so a group may be only a fragment of its pathway.

1. Phosphoribosylaminoimidazole carboxylase (AIRC2), EC 6.3.4.18
   5-amino-1-(5-phospho-D-ribosyl)imidazole + ATP + Bicarbonate → 5-phosphoribosyl-5-carboxyaminoimidazole + ADP + H+ + Phosphate  (cytosol)
   Genes: lcl_CP039121_1_prot_QMW83599_1_2154 or lcl_CP039121_1_prot_QMW84370_1_2972

2. Phosphoribosylaminoimidazole carboxylase (mutase rxn) (AIRC3), EC 5.4.99.18
   5-amino-1-(5-phospho-D-ribosyl)imidazole-4-carboxylate ⇌ 5-phosphoribosyl-5-carboxyaminoimidazole  (cytosol)
   Genes: lcl_CP039121_1_prot_QMW82321_1_792 or lcl_CP039121_1_prot_QMW84370_1_2972

3. Aspartate carbamoyltransferase (ASPCT), EC 2.1.3.2
   L-Aspartate + Carbamoyl phosphate → N-Carbamoyl-L-aspartate + H+ + Phosphate  (cytosol)
   Genes: lcl_CP039121_1_prot_QMW82341_1_812

4. Dihydroorotase (DHORTS), EC 3.5.2.3
   (S)-Dihydroorotate + H2O ⇌ N-Carbamoyl-L-aspartate + H+  (cytosol)
   Genes: lcl_CP039121_1_prot_QMW82342_1_813

5. CTP synthase (glutamine) (CTPS2), EC 6.3.4.2
   ATP + L-Glutamine + H2O + UTP → ADP + CTP + L-Glutamate + 2 H+ + Phosphate  (cytosol)
   Genes: lcl_CP039121_1_prot_QMW84068_1_2650

6. Dihydoorotic acid dehydrogenase  irreversible (DHORDi), EC 1.3.99.11
   (S)-Dihydroorotate + O2 → Hydrogen peroxide + Orotate  (cytosol)
   Genes: lcl_CP039121_1_prot_QMW82345_1_816

7. Orotate phosphoribosyltransferase (ORPT), EC 2.4.2.10
   Orotidine 5'-phosphate + Diphosphate ⇌ Orotate + 5-Phospho-alpha-D-ribose 1-diphosphate  (cytosol)
   Genes: lcl_CP039121_1_prot_QMW82347_1_818

8. Glutamine phosphoribosyldiphosphate amidotransferase (GLUPRT), EC 2.4.2.14
   L-Glutamine + H2O + 5-Phospho-alpha-D-ribose 1-diphosphate → L-Glutamate + Diphosphate + 5-Phospho-beta-D-ribosylamine  (cytosol)
   Genes: lcl_CP039121_1_prot_QMW82327_1_798

9. Phosphoribosylglycinamide synthase (PRAGSr), EC 6.3.4.13
   ATP + Glycine + 5-Phospho-beta-D-ribosylamine ⇌ ADP + N1-(5-Phospho-D-ribosyl)glycinamide + H+ + Phosphate  (cytosol)
   Genes: lcl_CP039121_1_prot_QMW82331_1_802

10. Phosphoribosylglycinamide formyltransferase (GARFT), EC 2.1.2.2
   10-Formyltetrahydrofolate + N1-(5-Phospho-D-ribosyl)glycinamide ⇌ N2-Formyl-N1-(5-phospho-D-ribosyl)glycinamide + H+ + 5,6,7,8-Tetrahydrofolate  (cytosol)
   Genes: lcl_CP039121_1_prot_QMW82329_1_800

11. Phosphoribosylaminoimidazolecarboxamide formyltransferase (AICART), EC 2.1.2.3
   10-Formyltetrahydrofolate + 5-Amino-1-(5-Phospho-D-ribosyl)imidazole-4-carboxamide ⇌ 5-Formamido-1-(5-phospho-D-ribosyl)imidazole-4-carboxamide + 5,6,7,8-Tetrahydrofolate  (cytosol)
   Genes: lcl_CP039121_1_prot_QMW82330_1_801

12. IMP cyclohydrolase (IMPC), EC 2.1.2.3, 3.5.4.10
   H2O + IMP ⇌ 5-Formamido-1-(5-phospho-D-ribosyl)imidazole-4-carboxamide  (cytosol)
   Genes: lcl_CP039121_1_prot_QMW82330_1_801

13. Orotidine-5'-phosphate decarboxylase (OMPDC), EC 4.1.1.23
   H+ + Orotidine 5'-phosphate → CO2 + UMP  (cytosol)
   Genes: lcl_CP039121_1_prot_QMW82346_1_817

14. Phosphoribosylaminoimidazolesuccinocarboxamide synthase (PRASCSi), EC 6.3.2.6
   5-amino-1-(5-phospho-D-ribosyl)imidazole-4-carboxylate + L-Aspartate + ATP → (S)-2-[5-Amino-1-(5-phospho-D-ribosyl)imidazole-4-carboxamido]succinate + ADP + H+ + Phosphate  (cytosol)
   Genes: lcl_CP039121_1_prot_QMW82323_1_794

15. Adenylosuccinate lyase (ADSL2r), EC 4.3.2.2
   (S)-2-[5-Amino-1-(5-phospho-D-ribosyl)imidazole-4-carboxamido]succinate ⇌ 5-Amino-1-(5-Phospho-D-ribosyl)imidazole-4-carboxamide + Fumarate  (cytosol)
   Genes: lcl_CP039121_1_prot_QMW81892_1_339

16. Adenylsuccinate lyase (ADSL1r), EC 4.3.2.2
   N6-(1,2-Dicarboxyethyl)-AMP ⇌ AMP + Fumarate  (cytosol)
   Genes: lcl_CP039121_1_prot_QMW81892_1_339

17. Adenylosuccinate synthase (ADSS), EC 6.3.4.4
   L-Aspartate + GTP + IMP → N6-(1,2-Dicarboxyethyl)-AMP + GDP + 2 H+ + Phosphate  (cytosol)
   Genes: lcl_CP039121_1_prot_QMW81891_1_338

18. Guanylate kinase  GMPdATP (GK2), EC 2.7.4.8
   DATP + GMP ⇌ DADP + GDP  (cytosol)
   Genes: lcl_CP039121_1_prot_QMW82891_1_1404

19. GMP reductase (GMPR), EC 1.7.1.7
   GMP + 2 H+ + NADPH → IMP + NADP+ + Ammonium  (cytosol)
   Genes: lcl_CP039121_1_prot_QMW81890_1_337

20. IMP dehydrogenase (IMPD), EC 1.1.1.205
   H2O + IMP + NAD+ → H+ + NADH + Xanthosine 5'-phosphate  (cytosol)
   Genes: lcl_CP039121_1_prot_QMW81951_1_401

21. GMP synthase (GMPS2), EC 6.3.5.2
   ATP + L-Glutamine + H2O + Xanthosine 5'-phosphate → AMP + L-Glutamate + GMP + 2 H+ + Diphosphate  (cytosol)
   Genes: lcl_CP039121_1_prot_QMW83348_1_1886 or lcl_CP039121_1_prot_QMW83771_1_2339 or lcl_CP039121_1_prot_QMW84361_1_2962 or lcl_CP039121_1_prot_QMW84392_1_2999